Escherichia coli K12 SEED model (ModelSEED/ProjectNotebooks): Pyrimidine metabolism
Organism: Escherichia coli K-12
55 reactions and 41 genes.
The model file names no subsystems; reactions are grouped by the subsystem or pathway that their identifiers have in BiGG, VMH, KEGG or MetaCyc, so a group may be only a fragment of its pathway.

- H2O + 2',3'-Cyclic UMP => 3'-UMP in the cytosol. 2',3'-Cyclic UMP 3'-nucleotidohydrolase (EC 3.1.4.16), encoded by peg.4123.
- H2O + 3'-UMP => Phosphate + H+ + Uridine in the cytosol. Uridine 3'-monophosphate phosphohydrolase (EC 3.1.3.6), encoded by peg.4123.
- Phosphate + H+ + Uridine <=> Uracil + Ribose 1-phosphate in the cytosol. Uridine:orthophosphate ribosyltransferase (EC 2.4.2.3), encoded by peg.3758.
- Phosphate + H+ + Deoxyuridine <=> Uracil + deoxyribose-1-phosphate in the cytosol. deoxyuridine:orthophosphate 2-deoxy-D-ribosyltransferase (EC 2.4.2.1), encoded by (peg.4290) or (peg.4292).
- Uracil + PRPP => PPi + UMP in the cytosol. UMP:pyrophosphate phosphoribosyltransferase (EC 2.4.2.9), encoded by peg.2467.
- H2O + UMP => Phosphate + H+ + Uridine in the cytosol. Uridine 5'-monophosphate phosphohydrolase (EC 3.1.3.5), encoded by (peg.2700) or (peg.4282).
- H2O + Uridine => Uracil + D-Ribose in the cytosol. Uridine ribohydrolase (EC 3.2.2.3), encoded by (peg.2137) or (peg.652) or (peg.30).
- GTP + Uridine => GDP + UMP in the cytosol. GTP:uridine 5'-phosphotransferase (EC 2.7.1.48), encoded by peg.2042.
- H2O + UMP => Phosphate + H+ + Uridine in the cytosol. Uridine 5'-monophosphate phosphohydrolase (EC 3.1.3.5), encoded by (peg.2700) or (peg.4282).
- ATP + UMP <=> ADP + UDP in the cytosol. ATP:nucleoside-phosphate phosphotransferase (EC 2.7.4.4), encoded by (peg.895) or (peg.171).
- Phosphate + H+ + Thymidine <=> Thymine + deoxyribose-1-phosphate in the cytosol. Thymidine:orthophosphate deoxyribosyltransferase (EC 2.4.2.4), encoded by peg.4290.
- H2O + 2',3'-Cyclic CMP => 3'-CMP in the cytosol. 2',3'-Cyclic CMP 3'-nucleotidohydrolase (EC 3.1.4.16), encoded by peg.4123.
- H2O + 3'-CMP => Phosphate + H+ + Cytidine in the cytosol. Cytidine 3'-phosphate phosphohydrolase (EC 3.1.3.6), encoded by peg.4123.
- H2O + H+ + Cytidine => NH3 + Uridine in the cytosol. Cytidine aminohydrolase (EC 3.5.4.5), encoded by peg.2118.
- H2O + Cytidine => D-Ribose + Cytosine in the cytosol. Cytidine ribohydrolase (EC 3.2.2.8), encoded by (peg.2137) or (peg.652) or (peg.30).
- H2O + H+ + Cytosine => NH3 + Uracil in the cytosol. Cytosine aminohydrolase (EC 3.5.4.1), encoded by peg.334.
- GTP + Cytidine => GDP + CMP in the cytosol. GTP:cytidine 5'-phosphotransferase (EC 2.7.1.48), encoded by peg.2042.
- H2O + 2 ATP + L-Glutamine + H2CO3 => 2 ADP + Phosphate + L-Glutamate + H+ + Carbamoylphosphate in the cytosol. Carbon-dioxide:L-glutamine amido-ligase (ADP-forming, (EC 6.3.5.5), encoded by peg.32 and peg.33.
- L-Aspartate + Carbamoylphosphate => Phosphate + 2 H+ + N-Carbamoyl-L-aspartate in the cytosol. Carbamoyl-phosphate:L-aspartate carbamoyltransferase (EC 2.1.3.2), encoded by peg.4154 and peg.4155.
- H2O + S-Dihydroorotate <=> H+ + N-Carbamoyl-L-aspartate in the cytosol. (S)-Dihydroorotate amidohydrolase (EC 3.5.2.3), encoded by peg.1047.
- H2O + CMP => ribose-5-phosphate + Cytosine in the cytosol. Cytidine-5'-monophosphate phosphoribo(deoxyribo)hydrolase (EC 3.2.2.10), encoded by unknown gene.
- ATP + CMP <=> ADP + CDP in the cytosol. ATP:CMP phosphotransferase (EC 2.7.4.14), encoded by peg.895.
- ATP + CDP <=> ADP + CTP in the cytosol. ATP:nucleoside-diphosphate phosphatransferase (EC 2.7.4.6), encoded by (peg.2488) or (peg.470).
- H2O + CTP => Phosphate + H+ + CDP in the cytosol. CTP diphosphohydrolase (EC 3.6.1.5), encoded by peg.4074.
- CDP + trdrd => H2O + dCDP + trdox in the cytosol. 2'-Deoxycytidine diphosphate:oxidized-thioredoxin 2'-oxidoreductase (EC 1.17.4.1), encoded by (peg.2207 and peg.2208 and peg.2553) or (peg.2207 and peg.2208 and peg.3709).
- ATP + dCMP <=> ADP + dCDP in the cytosol. ATP:CMP phosphotransferase (EC 2.7.4.14), encoded by peg.895.
- ATP + dCDP <=> ADP + dCTP in the cytosol. ATP:nucleoside-diphosphate phosphatransferase (EC 2.7.4.6), encoded by (peg.470) or (peg.2488).
- H2O + H+ + dCTP => NH3 + dUTP in the cytosol. dCTP aminohydrolase (EC 3.5.4.13), encoded by peg.2041.
- H2O + dUTP => PPi + dUMP in the cytosol. dUTP nucleotidohydrolase (EC 3.6.1.19), encoded by (peg.3576) or (peg.2224).
- H2O + dUMP => Phosphate + H+ + Deoxyuridine in the cytosol. 5'-nucleotidase (dUMP) (EC 3.1.3.5), encoded by (peg.2265) or (peg.2700) or (peg.4282).
- ATP + Deoxyuridine => ADP + dUMP in the cytosol. ATP:deoxyuridine 5'-phosphotransferase (EC 2.7.1.21), encoded by peg.1225.
- H2O + dUMP => Phosphate + H+ + Deoxyuridine in the cytosol. 5'-nucleotidase (dUMP) (EC 3.1.3.5), encoded by (peg.2265) or (peg.2700) or (peg.4282).
- 5-10-Methylenetetrahydrofolate + dUMP => dTMP + Dihydrofolate in the cytosol. 5,10-Methylenetetrahydrofolate:dUMP C-methyltransferase (EC 2.1.1.45), encoded by peg.2780.
- ATP + dTMP <=> ADP + dTDP in the cytosol. ATP:dTMP phosphotransferase (EC 2.7.4.9), encoded by peg.1083.
- ATP + dTDP <=> ADP + TTP in the cytosol. ATP:nucleoside-diphosphate phosphatransferase (EC 2.7.4.6), encoded by (peg.470) or (peg.2488).
- H2O + dTMP => Phosphate + H+ + Thymidine in the cytosol. Thymidylate 5'-phosphohydrolase (EC 3.1.3.5), encoded by (peg.2265) or (peg.2700) or (peg.4282).
- ATP + Thymidine => ADP + dTMP in the cytosol. ATP:thymidine 5'-phosphotransferase (EC 2.7.1.21), encoded by peg.1225.
- H2O + dTMP => Phosphate + H+ + Thymidine in the cytosol. Thymidylate 5'-phosphohydrolase (EC 3.1.3.5), encoded by (peg.2265) or (peg.2700) or (peg.4282).
- ATP + dUMP <=> ADP + dUDP in the cytosol. ATP:dTMP phosphotransferase (EC 2.7.4.4), encoded by peg.171.
- ATP + dUDP <=> ADP + dUTP in the cytosol. ATP:nucleoside-diphosphate phosphatransferase (EC 2.7.4.6), encoded by (peg.470) or (peg.2488).
- H2O + dCTP => PPi + dCMP in the cytosol. dCTP nucleotidohydrolase (EC 3.6.1.12), encoded by (peg.2737) or (peg.1742) or (peg.2224).
- H2O + dCMP => Phosphate + H+ + Deoxycytidine in the cytosol. 2'-Deoxycytidine 5'-monophosphate phosphohydrolase (EC 3.1.3.5), encoded by (peg.2265) or (peg.2700).
- H2O + H+ + Deoxycytidine => NH3 + Deoxyuridine in the cytosol. Deoxycytidine aminohydrolase (EC 3.5.4.5), encoded by peg.2118.
- H2O + dCMP => Phosphate + H+ + Deoxycytidine in the cytosol. 2'-Deoxycytidine 5'-monophosphate phosphohydrolase (EC 3.1.3.5), encoded by (peg.2265) or (peg.2700).
- NADPH + H+ + trdox => NADP + trdrd in the cytosol. TRDR (EC 1.8.1.9), encoded by (peg.3709 and peg.873 and peg.873) or (peg.2553).
- UDP + trdrd => H2O + dUDP + trdox in the cytosol. 2'-Deoxyuridine 5'-diphosphate:oxidized-thioredoxin (EC 1.17.4.1), encoded by (peg.2207 and peg.2208 and peg.2553) or (peg.2207 and peg.2208 and peg.3709).
- H2O + CTP => PPi + CMP in the cytosol. CTP pyrophosphohydrolase (EC 3.6.1.8), encoded by (peg.2737) or (peg.1742).
- ATP + UDP <=> ADP + UTP in the cytosol. ATP:nucleoside-diphosphate phosphatransferase (EC 2.7.4.6), encoded by (peg.470) or (peg.2488).
- H2O + ATP + L-Glutamine + UTP => ADP + Phosphate + L-Glutamate + CTP + 2 H+ in the cytosol. UTP:ammonia ligase(ADP-forming) (EC 6.3.4.2), encoded by peg.2736.
- H2O + UTP => PPi + UMP in the cytosol. Uridine triphosphate pyrophosphohydrolase (EC 3.6.1.8), encoded by peg.2737.
- H2O + CMP => Phosphate + H+ + Cytidine in the cytosol. Cytidine-5'-monophosphate phosphohydrolase (EC 3.1.3.5), encoded by peg.2700.
- H2O + CMP => Phosphate + H+ + Cytidine in the cytosol. Cytidine-5'-monophosphate phosphohydrolase (EC 3.1.3.5), encoded by peg.2700.
- H+ + Orotidylic acid => CO2 + UMP in the cytosol. Orotidine-5'-phosphate carboxy-lyase (EC 4.1.1.23), encoded by peg.1268.
- PPi + Orotidylic acid <=> PRPP + Orotate in the cytosol. Orotidine-5'-phosphate:pyrophosphate phosphoribosyltransferase (EC 2.4.2.10), encoded by peg.3578.
- H2O + UDP-glucose => Glucose-1-phosphate + UMP in the cytosol. UDPglucose pyrophosphohydrolase (EC 3.6.1.8), encoded by peg.476.